MetaCyc:phylloquinol biosynthesis in an organism or community that the file does not name
Subsystem of Model Exported from COBRA Toolbox (emilpaulitz/PCM), a genome-scale metabolic model of an organism or community that the file does not name. It holds 3 reactions and 1 gene.

reaction | equation | compartment | EC | gene rule | PMID
R12255: phytyl-diphosphate:2-carboxy-1,4-naphthoquinone phytyltransferase | [PR010401] Phytyl_diphosphate + 2-Carboxy-1,4-naphthoquinone => CO2, carbon dioxide + Diphosphate, Pyrophosphate + 2-Phytyl-1,4-naphthoquinone | chloroplast | 2.5.1.130 | - | -
R11061: NADPH:demethylphylloquinone oxidoreductase | NADPH + H+, proton + 2-Phytyl-1,4-naphthoquinone <=> NADP+ + Demethylphylloquinol | chloroplast | 1.6.5.12 | LOC104415973 | -
R04994: S-adenosyl-L-methionine:2-phytyl-1,4-naphthoquinol C-methyltransferase | S-Adenosylmethionine + Demethylphylloquinol <=> Adenosylhomocysteine + H+, proton + Phylloquinol | chloroplast | 2.1.1.329 | - | -